Streptomycin biosynthesis in Lactiplantibacillus plantarum
Subsystem of Lactobacillus plantarum strain 2003wt genome assembly (Tjmoutinho/Lactobacillus), a genome-scale metabolic model of Lactiplantibacillus plantarum. It holds 3 reactions and 4 genes.
The model file names no subsystems; reactions are grouped by the subsystem or pathway that their identifiers have in BiGG, VMH, KEGG or MetaCyc, so a group may be only a fragment of its pathway.

1. 1D-myo-Inositol 3-phosphate phosphohydrolase, EC 3.1.3.25
   H2O + Inositol 3-phosphate -> Phosphate + L-Inositol  (cytosol)
   Genes: 1590_._550_._peg_._1882

2. ATP:streptomycin 6-phosphotransferase, EC 2.7.1.72
   ATP + Streptomycin <-> ADP + Streptomycin 6-phosphate  (cytosol)
   Genes: 1590_._550_._peg_._2309 or 1590_._550_._peg_._771

3. ATP:D-glucose 6-phosphotransferase, EC 2.7.1.1, 2.7.1.2
   ATP + D-Glucose <-> ADP + H+ + D-glucose-6-phosphate  (cytosol)
   Genes: 1590_._550_._peg_._2993